Transport in an organism or community that the file does not name
Subsystem of Brucella (asaldivar93/cobra), a genome-scale metabolic model of an organism or community that the file does not name. It holds 126 reactions and 275 genes.
The model file names no subsystems; reactions are grouped by the subsystem or pathway that their identifiers have in BiGG, VMH, KEGG or MetaCyc, so a group may be only a fragment of its pathway.

1. _RXN_11489_Brla
   2 Nitric oxide [periplasm] -> Nitrogen [periplasm] + O2 [cytosol] Closed in the default model.

2. _EX_NITROGEN_MOLECULE_Brla
   NITROGEN-MOLECULE [extracellular] <-> Nitrogen [periplasm]

3. _RXN_16650_Brla
   C6 [cytosol] <-> CPD-17927 [periplasm] + Di trans poly cis Undecaprenyl diphosphate [periplasm]
   Genes: EG10748 or EG10605 or G7322 or G7668

4. _1852_RXN_Brla
   Ubiquinone [intramembrane] + 2 Hydroxidodioxidosulfidosulfate(1-) [cytosol] -> Tetrathionate [cytosol] + Ubiquinol [intramembrane]
   Genes: G-9553 or G-9552

5. _DIHYDROOROTATE_DEHYDROGENASE_RXN_Brla
   (S)-Dihydroorotate [cytosol] + Ubiquinone [intramembrane] <-> Ubiquinol [intramembrane] + Orotate [cytosol]
   Genes: EG10807 or AT5G23300

6. _L_LACTDEHYDROGFMN_RXN_Brla
   L-Lactate [cytosol] + Ubiquinone [intramembrane] -> Ubiquinol [intramembrane] + Pyruvate [cytosol]
   Genes: EG11963

7. _EX_PYRUVATE_Brla
   PYRUVATE [extracellular] <-> Pyruvate [cytosol]

8. _RXN_20917_Brla
   D-Lactate [cytosol] + Ubiquinone [intramembrane] -> Ubiquinol [intramembrane] + Pyruvate [cytosol]

9. _RXN0_6373_Brla
   D-Glucose [cytosol] + Ubiquinone [intramembrane] <-> Ubiquinol [intramembrane] + D Glucono 1 5 lactone [cytosol]
   Genes: EG10369

10. _RXN66_550_Brla
   Ubiquinone [intramembrane] + ETF-Reduced [cytosol] <-> Ubiquinol [intramembrane] + ETF-Oxidized [cytosol] + PROTON cy [cytosol]
   Genes: HS10326

11. _RXN_9558_Brla
   NADH [cytosol] + PROTON cy [cytosol] + a ( 2-trans-11-cis)-octadeca-2,11-dienoyl-[acyl-carrier protein] [cytosol] <-> Cis-octadec-11-enoyl-[acyl-carrier protein] (n-C18:1) [periplasm] + NAD+ [cytosol]
   Genes: EG11528

12. _NICOTINATE_DEHYDROGENASE_RXN_Brla
   Nicotinate [cytosol] + 2 Cytochromes-C-Oxidized [periplasm] + H2O [cytosol] <-> 6-Hydroxynicotinate [cytosol] + 2 PROTON cy [cytosol] + 2 a reduced c-type cytochrome [periplasm]
   Genes: G1G01-4212 or G1G01-4213

13. _CYTOCHROME_C_OXIDASE_RXN_Brla
   8 PROTON cy [cytosol] + O2 [cytosol] + 4 a reduced c-type cytochrome [periplasm] -> 4 PROTON pe [periplasm] + 2 H2O [cytosol] + 4 Cytochromes-C-Oxidized [periplasm]
   Genes: G-80517 or G-80518 or G-80513 or G-80514 or G-80515 or G-80516 or AT4G37830 or AT2G47380 or AT3G15640 or AT1G80230 or ATMG00730 or ATMG00160 or ATMG01360 or Q0045 or Q0250 or Q0275 or YGL187C or YNL052W or YHR051W or YMR256C or YLR395C or YDL067C or YLR038C or YGL191W or BSU14920 or BSU14910 or BSU14900 or BSU14890 or HS00026 or HS00027 or HS00028 or HS05494 or HS11312 or HS06090 or HS03462 or HS05010 or HS09158 or HS03606 or HS05498 or HS05077 or HS11040 or HS08711 or G-12464 or G-12465 or G-12466

14. _RXN_2861_Brla
   2 Cytochromes-C-Oxidized [periplasm] + Methanol [periplasm] -> 2 a reduced c-type cytochrome [periplasm] + Formaldehyde [cytosol] + 2 PROTON cy [cytosol]
   Genes: G-2982 or G-2981 or G-2984 or G-2983 or G-2988 or G-2987

15. _METHANE_MONOOXYGENASE_RXN_Brla
   Methane [periplasm] + NADH [cytosol] + O2 [cytosol] + PROTON cy [cytosol] -> Methanol [cytosol] + NAD+ [cytosol] + H2O [cytosol]
   Genes: G-2923 or G-2922 or G-2921 or G-2924 or G-2925 or G-2926 or G-2932 or G-2931 or G-2930 or G-2929 or G-2928 or G-2927 Closed in the default model.

16. _RXN_19739_Brla
   3'-phosphoadenosine 5'-{3-[(3R)-4-({3-[(2-{[(2E)-4-carboxybut-2-enoyl]sulfanyl}ethyl)amino]-3-oxopropyl}amino)-3-hydroxy-2,2-dimethyl-4-oxobutyl] dihydrogen diphosphate} [cytosol] + PROTON cy [cytosol] + Sodium [cytosol] -> CO2 [cytosol] + Crotonoyl-CoA [cytosol] + Sodium [periplasm]
   Genes: G-637 or G-636 or G-635 or G-634

17. _NADH_DEHYDROG_A_RXN_Brla
   Ubiquinone [intramembrane] + NADH [cytosol] + 5 PROTON cy [cytosol] <-> NAD+ [cytosol] + Ubiquinol [intramembrane] + 4 PROTON pe [periplasm]
   Genes: AT4G20150 or AT2G31490 or AT2G27730 or AT2G42310 or AT3G57785 or AT5G63510 or AT3G48680 or AT1G47260 or AT5G66510 or AT3G47930 or ATMG00516 or ATMG01120 or ATMG00665 or ATMG00513 or ATMG00060 or ATMG00510 or AT1G49140 or ATMG00070 or AT5G52840 or AT3G08610 or AT2G47690 or AT4G16450 or AT2G02050 or AT3G12260 or AT3G03100 or AT2G33220 or AT5G67590 or AT5G11770 or AT1G79010 or AT4G02580 or AT2G20360 or AT5G08530 or AT5G37510 or SYNPCC7942_1743 or SYNPCC7942_1344 or SYNPCC7942_1182 or SYNPCC7942_1181 or SYNPCC7942_1982 or SYNPCC7942_2234 or SYNPCC7942_0413 or SYNPCC7942_1345 or SYNPCC7942_1346 or SYNPCC7942_1180 or SYNPCC7942_1415 or SYNPCC7942_1343 or SYNPCC7942_1976 or SYNPCC7942_1977 or SYNPCC7942_2092 or SYNPCC7942_2091 or SYNPCC7942_2093 or SYNPCC7942_2094 or HS08459 or HS11253 or HS09641 or HS03332 or HS03864 or HS07258 or HS09799 or HS09048 or G66-32694 or HS08339 or HS00422 or HS00036 or HS00035 or HS00034 or HS00033 or HS00032 or HS00031 or HS00030 or HS00112 or HS05364 or HS03370 or HS16402 or HS05385 or HS06589 or HS04297 or HS09632 or HS00037 or HS05206 or G66-33023 or HS10204 or HS05539 or HS04875 or HS14193 or HS06786 or HS07466 or HS09335 or HS01908 or HS09208 or HS06175 or HS00843 or HS04271 or HS01679 or HS09306 or HS03223 or HS07729 or EG12083 or EG12084 or EG12086 or EG11774 or EG12087 or EG12089 or EG12093 or EG11773 or EG12092 or EG12091 or EG12090 or EG12088 or EG12082

18. _ATP_cy_syn_Brla
   ADP [cytosol] + Phosphate [cytosol] + 4 PROTON pe [periplasm] -> ATP [cytosol] + H2O [cytosol] + 3 PROTON cy [cytosol]

19. _TRANS_RXN0_226_Brla
   PROTON pe [periplasm] + N-(N-acetyl-4-O-(2-(acetylamino)-2-deoxy-beta-D-glucopyranosyl)-1,6-anhydro-beta-muramoyl)-L-alanyl-D-gamma-glutamyl-(6R)-6-carboxy-L-lysyl-D-alanine [periplasm] <-> PROTON cy [cytosol] + N-(N-acetyl-4-O-(2-(acetylamino)-2-deoxy-beta-D-glucopyranosyl)-1,6-anhydro-beta-muramoyl)-L-alanyl-D-gamma-glutamyl-(6R)-6-carboxy-L-lysyl-D-alanine [cytosol]
   Genes: EG12183

20. _EX_Pi_Brla
   PROTON pe [periplasm] + Phosphate [extracellular] -> PROTON cy [cytosol] + Phosphate [cytosol]

21. _EX_FE_2_Brla
   Fe2+ [extracellular] + PROTON pe [periplasm] -> Fe2+ [cytosol] + PROTON cy [cytosol]

22. _EX_NA__Brla
   Sodium [extracellular] + PROTON pe [periplasm] -> Sodium [cytosol] + PROTON cy [cytosol]

23. _EX_MG_2_Brla
   Magnesium [extracellular] + PROTON pe [periplasm] -> Magnesium [cytosol] + PROTON cy [cytosol]

24. _EX_CO_2_Brla
   Co2+ [extracellular] + PROTON pe [periplasm] -> Co2+ [cytosol] + PROTON cy [cytosol]

25. _EX_CL__Brla
   Chloride [extracellular] + PROTON pe [periplasm] -> Chloride [cytosol] + PROTON cy [cytosol]

26. _SULFITE_DEHYDROGENASE_RXN_Brla
   2 Cytochromes-C-Oxidized [periplasm] + Sulfite [cytosol] + H2O [cytosol] -> 2 a reduced c-type cytochrome [periplasm] + 2 PROTON cy [cytosol] + Sulfate [cytosol]
   Genes: G-9518 or G-9517

27. _HAONITRO_RXN_Brla
   Hydroxylamine [cytosol] + H2O [cytosol] + 4 Cytochromes-C-Oxidized [periplasm] -> 4 a reduced c-type cytochrome [periplasm] + 5 PROTON cy [cytosol] + Nitrite [cytosol]
   Genes: G-17991 or G-3842 or G-3841 or G-15259 or G-15258 or G-2864

28. _TRANS_RXN0_239_Brla
   Nitrate [periplasm] + Nitrite [cytosol] <-> Nitrate [cytosol] + Nitrite [periplasm]
   Genes: EG10642 or EG12153

29. _RXN_11236_Brla
   Nitrate [cytosol] + Ubiquinol [intramembrane] -> Ubiquinone [intramembrane] + Nitrite [cytosol] + H2O [cytosol]
   Genes: G-252 or G-251 or G-10240 Closed in the default model.

30. _11022_RXN_Brla
   2 Cytochromes-C-Oxidized [periplasm] + Ubiquinol [intramembrane] -> Ubiquinone [intramembrane] + 2 a reduced c-type cytochrome [periplasm] + 4 PROTON pe [periplasm]
   Genes: GQT-5779 or GQT-5777 or GQT-5778 or GQT-5776 or AT3G02090 or AT1G51980 or AT5G13430 or AT3G27240 or ATMG00220 or G-15262 or G3O-31243 or HS00029 or HS11349 or HS09867 or HS00277 or HS06753 or HS10708 or HS08128 or HS09077 or HS15855 or HS05111

31. _EX_CH4_Brla
   Methane [extracellular] <-> Methane [periplasm]

32. _RXN_12219_Brla
   Methane [periplasm] + Ubiquinol [intramembrane] + O2 [cytosol] -> Ubiquinone [intramembrane] + Methanol [periplasm] + H2O [periplasm]
   Genes: G-2941 or G-2943 or G-2945 Closed in the default model.

33. _EX_METOH_1_Brla
   Methanol [periplasm] -> Methanol [cytosol] Closed in the default model.

34. _EX_METOH_Brla
   Methanol [extracellular] -> Methanol [periplasm] Closed in the default model.

35. _EX_O2_Brla
   O2 [extracellular] <-> O2 [cytosol]

36. _EX_NO3_1_Brla
   Nitrate [extracellular] <-> Nitrate [periplasm]

37. _EX_NO3_Brla
   Nitrate [periplasm] + ATP [cytosol] + H2O [cytosol] -> Nitrate [cytosol] + ADP [cytosol] + Phosphate [cytosol] + PROTON cy [cytosol]

38. _EX_SO4_Brla
   Sulfate [extracellular] + ATP [cytosol] + H2O [cytosol] -> Sulfate [cytosol] + ADP [cytosol] + Phosphate [cytosol] + PROTON cy [cytosol]

39. _DALA_Brla
   D-Alanine [periplasm] <-> D-Alanine [cytosol]

40. _starch_Brla
   cyclodextrin [extracellular] <-> cyclodextrin [cytosol]

41. _TRANS_RXN_161_Brla
   Hpr-pi-phospho-L-histidines [cytosol] + Galactitol [periplasm] -> Galactitol 1-phosphate [cytosol] + Hpr-Histidine [cytosol]
   Genes: EG12414 or EG12415 or EG12416

42. _RXN_18028_Brla
   Teichoic-P-Gro-Glc [cytosol] + ATP [cytosol] + H2O [cytosol] -> Teichoic-P-Gro-Glc [periplasm] + ADP [cytosol] + Phosphate [cytosol] + PROTON cy [cytosol]
   Genes: BSU35710 or BSU35700

43. _63216_RXN_Brla
   1-Phosphatidyl-2-O-D-Ala-Glycerol [periplasm] + Teichoic-P-Gro-Glc [periplasm] <-> 4-O-[{2-D-alanyl-(2R)-glycerophospho}n-((2R)-glycerylphospho)]-N-acetyl-beta-D-mannosaminyl-(1->4)-N-acetyl-alpha-D-glucosaminyl-diphospho-ditrans,octacis-undecaprenol [periplasm] + 1,2-diacyl-sn-glycero-3-phospho-(1'-sn-glycerol) [cytosol]
   Genes: BSU38510

44. _TEICHOICSYN8_RXN_Brla
   C6 [cytosol] + 4-O-[{2-D-alanyl-(2R)-glycerophospho}n-((2R)-glycerylphospho)]-N-acetyl-beta-D-mannosaminyl-(1->4)-N-acetyl-alpha-D-glucosaminyl-diphospho-ditrans,octacis-undecaprenol [periplasm] + H2O [periplasm] -> (2Z,6Z,10Z,14Z,18Z,22Z,26Z,30Z,34E,38E)-3,7,11,15,19,23,27,31,35,39,43-undecamethyltetratetraconta-2,6,10,14,18,22,26,30,34,38,42-undecaen-1-yl phosphate [cytosol] + Gro-P-Teichoic-peptidoglycan [periplasm] + 2 PROTON pe [periplasm] + Di trans poly cis Undecaprenyl diphosphate [periplasm]
   Genes: BSU35840 or BSU35650 or BSU35520

45. _RXN_18013_Brla
   D-Ala-DltC [cytosol] + 1,2-diacyl-sn-glycero-3-phospho-(1'-sn-glycerol) [cytosol] -> 1-Phosphatidyl-2-O-D-Ala-Glycerol [periplasm] + D-alanine-carrier-protein [cytosol]
   Genes: G-44675 or BSU38530 or G-44692 or G-44722

46. _RXN1G_474_Brla
   ATP [cytosol] + CPD1G-1354 [cytosol] + H2O [cytosol] -> ADP [cytosol] + CPD1G-1354 [periplasm] + Phosphate [cytosol] + PROTON cy [cytosol]
   Genes: G185E-5445

47. _RXN1G_473_Brla
   ATP [cytosol] + CPD1G-1353 [cytosol] + H2O [cytosol] -> ADP [cytosol] + CPD1G-1353 [periplasm] + Phosphate [cytosol] + PROTON cy [cytosol]
   Genes: G185E-5445

48. _RXN1G_472_Brla
   ATP [cytosol] + CPD1G-1346 [cytosol] + H2O [cytosol] -> ADP [cytosol] + CPD1G-1346 [periplasm] + Phosphate [cytosol] + PROTON cy [cytosol]
   Genes: G185E-5445

49. _RXN1G_470_Brla
   ATP [cytosol] + CPD1G-1345 [cytosol] + H2O [cytosol] -> ADP [cytosol] + CPD1G-1345 [periplasm] + Phosphate [cytosol] + PROTON cy [cytosol]
   Genes: G185E-5445

50. _RXN1G_137_Brla
   ATP [cytosol] + CPD1G-1344 [cytosol] + H2O [cytosol] -> ADP [cytosol] + CPD1G-1344 [periplasm] + Phosphate [cytosol] + PROTON cy [cytosol]
   Genes: G185E-5445

51. _EX_L_ALPHA_ALANINE_Brla
   L-ALPHA-ALANINE [extracellular] <-> L-Alanine [cytosol]

52. _EX_ARG_Brla
   ARG [extracellular] <-> L-Arginine [cytosol]

53. _EX_ASN_Brla
   ASN [extracellular] <-> L-Asparagine [cytosol]

54. _EX_L_ASPARTATE_Brla
   L-ASPARTATE [extracellular] <-> 1-deoxy-1-(N6-lysino)-D-fructose [cytosol]

55. _EX_CYS_Brla
   CYS [extracellular] <-> L-Cysteine [cytosol]

56. _EX_GLT_Brla
   GLT [extracellular] <-> L-Glutamate [cytosol]

57. _EX_GLN_Brla
   GLN [extracellular] <-> L-Glutamine [cytosol]

58. _EX_HIS_Brla
   HIS [extracellular] <-> L-Histidine [cytosol]

59. _EX_GLY_Brla
   GLY [extracellular] <-> Glycine [cytosol]

60. _GLY_Brla
   Glycine [cytosol] <-> Glycine [periplasm]

61. _EX_ILE_Brla
   ILE [extracellular] <-> L-Isoleucine [cytosol]

62. _EX_LEU_Brla
   LEU [extracellular] <-> L-Leucine [cytosol]

63. _EX_LYS_Brla
   LYS [extracellular] <-> L-Lysine [cytosol]

64. _EX_PHE_Brla
   PHE [extracellular] <-> L-Phenylalanine [cytosol]

65. _EX_PRO_Brla
   PRO [extracellular] <-> L-Proline [cytosol]

66. _EX_SER_Brla
   SER [extracellular] <-> L-Serine [cytosol]

67. _EX_THR_Brla
   THR [extracellular] <-> L-Threonine [cytosol]

68. _EX_TRP_Brla
   TRP [extracellular] <-> L-Tryptophan [cytosol]

69. _EX_TYR_Brla
   TYR [extracellular] <-> L-Tyrosine [cytosol]

70. _EX_VAL_Brla
   VAL [extracellular] <-> L-Valine [cytosol]

71. _EX_RIBOSE_5P_Brla
   RIBOSE-5P [extracellular] <-> D-Ribose 5-phosphate [cytosol]

72. _EX_FRUCTOSE_16_DIPHOSPHATE_Brla
   FRUCTOSE-16-DIPHOSPHATE [extracellular] <-> 1,6-di-O-phosphono-beta-D-fructofuranose [cytosol]

73. _EX_FRUCTOSE_6P_Brla
   FRUCTOSE-6P [extracellular] <-> Beta-D-Fructose 6-phosphate [cytosol]

74. _EX_GAP_Brla
   GAP [extracellular] <-> Glyceraldehyde 3-phosphate [cytosol]

75. _EX_CPD_2961_Brla
   CPD-2961 [extracellular] <-> 6-Phospho-D-gluconate [cytosol]

76. _EX_2_KETO_3_DEOXY_6_P_GLUCONATE_Brla
   2-KETO-3-DEOXY-6-P-GLUCONATE [extracellular] <-> 2-Dehydro-3-deoxy-D-gluconate 6-phosphate [cytosol]

77. _EX_G3P_Brla
   G3P [extracellular] <-> 3-Phospho-D-glycerate [cytosol]

78. _EX_PHOSPHO_ENOL_PYRUVATE_Brla
   PHOSPHO-ENOL-PYRUVATE [extracellular] <-> Phosphoenolpyruvate [cytosol]

79. _EX_ACETYL_COA_Brla
   ACETYL-COA [extracellular] <-> Acetyl-CoA [cytosol]

80. _EX_SUC_Brla
   SUC [extracellular] <-> Succinate [cytosol]

81. _R601_RXN_Brla
   Fumarate [cytosol] + Menaquinol [intramembrane] <-> Menaquinone [intramembrane] + Succinate [cytosol]
   Genes: EG10330 or EG10331 or EG10332 or EG10333 or HP0193 or HP0192 or HP0191

82. _RXNI_3_Brla
   L-Malate [cytosol] + Menaquinone [intramembrane] -> Menaquinol [intramembrane] + Oxaloacetate [cytosol]
   Genes: HP0086

83. _EX_Menaquinols_Brla
   Menaquinols [extracellular] <-> Menaquinol [intramembrane]

84. _RXN0_6259_Brla
   3 Menaquinone [intramembrane] + Protoporphyrinogen IX [cytosol] -> Protoporphyrin [cytosol] + 3 Menaquinol [intramembrane]
   Genes: EG11485

85. _SUCCINATE_DEHYDROGENASE_UBIQUINONE_RXN_Brla
   Succinate [cytosol] + Ubiquinone [intramembrane] -> Ubiquinol [intramembrane] + Fumarate [cytosol]
   Genes: EG10934 or EG10933 or EG10932 or EG10931 or YDR178W or YKL141W or YKL148C or YLL041C or HS04095 or HS01106 or HS07690 or HS07014 or AT5G66760 or AT5G40650 or AT5G09600 or AT4G32210 or AT2G46505 or AT1G47420 or AT1G08480 or AT5G62575 or AT3G47833 or AT2G46390

86. _EX_FUM_Brla
   FUM [extracellular] <-> Fumarate [cytosol]

87. _EX_MAL_Brla
   MAL [extracellular] <-> L-Malate [cytosol]

88. _MALATE_DEHYDROGENASE_ACCEPTOR_RXN_Brla
   L-Malate [cytosol] + Ubiquinone [intramembrane] -> Ubiquinol [intramembrane] + Oxaloacetate [cytosol]
   Genes: EG12069

89. _EX_CIT_Brla
   CIT [extracellular] <-> Citrate [cytosol]

90. _EX_GLYCERATE_Brla
   GLYCERATE [extracellular] <-> (R)-Glycerate [cytosol]

91. _EX_PPI_Brla
   PPI [extracellular] <-> Diphosphate [cytosol]

92. _EX_THIAMINE_PYROPHOSPHATE_Brla
   THIAMINE-PYROPHOSPHATE [extracellular] <-> Thiamine diphosphate [cytosol]

93. _EX_RIBOFLAVIN_Brla
   RIBOFLAVIN [extracellular] <-> Riboflavin [cytosol]

94. _EX_ADENOSYLCOBALAMIN_Brla
   ADENOSYLCOBALAMIN [extracellular] <-> Adenosylcobalamin [cytosol]

95. _EX_Ubiquinols_Brla
   Ubiquinols [extracellular] <-> Ubiquinol [intramembrane]

96. _EX_CO_A_Brla
   CO-A [extracellular] <-> CoA [cytosol]

97. _EX_FMN_Brla
   FMN [extracellular] <-> FMN [cytosol]

98. _EX_10_FORMYL_THF_Brla
   10-FORMYL-THF [extracellular] <-> 10-Formyltetrahydrofolate [cytosol]

99. _EX_FAD_Brla
   FAD [extracellular] <-> FAD [cytosol]

100. _EX_GLUTATHIONE_Brla
   GLUTATHIONE [extracellular] <-> Reduced glutathione [cytosol]

101. _EX_2_OCTAPRENYLPHENOL_Brla
   2-OCTAPRENYLPHENOL [extracellular] <-> 2-Octaprenylphenol [cytosol]

102. _EX_METHYLENE_THF_Brla
   METHYLENE-THF [extracellular] <-> 5,10-Methylenetetrahydrofolate [cytosol]

103. _EX_PYRIDOXAL_PHOSPHATE_Brla
   PYRIDOXAL_PHOSPHATE [extracellular] <-> Pyridoxal 5'-phosphate [cytosol]

104. _EX_S_ADENOSYLMETHIONINE_Brla
   S-ADENOSYLMETHIONINE [extracellular] <-> (S)-S-adenosyl-L-methionine [cytosol]

105. _ADOMET_DMK_METHYLTRANSFER_RXN_Brla
   2-Demethylmenaquinol 8 [cytosol] + (S)-S-adenosyl-L-methionine [cytosol] -> S-Adenosyl-L-homocysteine [cytosol] + PROTON cy [cytosol] + Menaquinol [intramembrane]
   Genes: EG11473

106. _DHHB_MELTRANSFER_RXN_Brla
   2-Octaprenyl-3-methyl-5-hydroxy-6-methoxy-1,4-benzoquinol [cytosol] + (S)-S-adenosyl-L-methionine [cytosol] -> S-Adenosyl-L-homocysteine [cytosol] + Ubiquinol [intramembrane] + PROTON cy [cytosol]

107. _EX_THF_Brla
   THF [extracellular] <-> 5,6,7,8-Tetrahydrofolate [cytosol]

108. _EX_PROTOHEME_Brla
   PROTOHEME [extracellular] <-> Protoheme [cytosol]

109. _EX_GDP_MANNOSE_Brla
   GDP-MANNOSE [extracellular] <-> GDP-D-mannose [cytosol]

110. _EX_Glycogens_Brla
   Glycogens [extracellular] <-> Glycogen [cytosol]

111. _EX_SUCROSE_Brla
   SUCROSE [extracellular] <-> Sucrose [cytosol]

112. _EX_HYDROGEN_MOLECULE_Brla
   HYDROGEN-MOLECULE [extracellular] <-> H2 [cytosol]

113. _EX_ETOH_Brla
   ETOH [extracellular] <-> Ethanol [cytosol]

114. _EX_PROPIONATE_Brla
   PROPIONATE [extracellular] <-> CH3-CH2-COO(-) [cytosol]

115. _EX_PROPANE_1_2_DIOL_Brla
   PROPANE-1-2-DIOL [extracellular] <-> (S)-Propane-1,2-diol [cytosol]

116. _EX_CPD_10353_Brla
   CPD-10353 [extracellular] <-> R Acetoin [cytosol]

117. _EX_BUTANEDIOL_Brla
   BUTANEDIOL [extracellular] <-> (2R,3R)-butane-2,3-diol [cytosol]

118. _EX_BUTANOL_Brla
   BUTANOL [extracellular] <-> 1-Butanol [cytosol]

119. _EX_ACETONE_Brla
   ACETONE [extracellular] <-> Acetone [cytosol]

120. _EX_FORMATE_Brla
   FORMATE [extracellular] <-> Formate [cytosol]

121. _EX_CARBON_DIOXIDE_Brla
   CARBON-DIOXIDE [extracellular] <-> CO2 [cytosol]

122. _EX_ACET_Brla
   ACET [extracellular] <-> Acetate [cytosol]

123. _EX_BUTYRIC_ACID_Brla
   BUTYRIC_ACID [extracellular] <-> 1-butanoate [cytosol]

124. _EX_CARBON_MONOXIDE_Brla
   CARBON-MONOXIDE [extracellular] <-> Carbon monoxide [cytosol]

125. _EX_PUTRESCINE_Brla
   PUTRESCINE [extracellular] <-> Putrescine [cytosol]

126. _EX_Poly_Hydroxybutyrate_Brla
   Poly-Hydroxybutyrate [extracellular] <-> PHB [cytosol]